AGORA 1.03 Ureibacillus thermosphaericus str. Thermo-BF: ROS detoxification
Organism: Ureibacillus thermosphaericus str. Thermo-BF
3 reactions and 11 genes.

1. Superoxide Dismutase (SPODM), EC 1.15.1.1
   2 H+ + 2 superoxide => Hydrogen peroxide + O2  (cytosol)
   Genes: g.24961.CDS.2567 or g.24961.CDS.276

2. hydrogen peroxide reductase (thioredoxin) (THIORDXi), EC 1.11.1.15, 1.11.1.16
   Hydrogen peroxide + Reduced thioredoxin => 2 H2O + Oxidized thioredoxin  (cytosol)
   Genes: g.24961.CDS.1330 or g.24961.CDS.1657 or g.24961.CDS.2433 or g.24961.CDS.1668 or g.24961.CDS.1724 or g.24961.CDS.354

3. Hydrogen-Peroxide:Hydrogen-Peroxide Oxidoreductase Ec:1.11.1.6 (r0010)
   2 Hydrogen peroxide => 2 H2O + O2  (cytosol)
   Genes: (g.24961.CDS.1142 or g.24961.CDS.656 or g.24961.CDS.1764) or (g.24961.CDS.1764 or g.24961.CDS.656 or g.24961.CDS.1142)

Genes: g.24961.CDS.2567, g.24961.CDS.276, g.24961.CDS.1330, g.24961.CDS.1657, g.24961.CDS.2433, g.24961.CDS.1668, g.24961.CDS.1724, g.24961.CDS.354, g.24961.CDS.1142, g.24961.CDS.656, g.24961.CDS.1764